One subsystem of AGORA2 Pseudomonas putida TRO1, a genome-scale metabolic model of Pseudomonas putida TRO1, version 2.01: 12 reactions and 12 genes.
Reactions are grouped by the subsystem they have in other AGORA2 strains.

1. 3-methyl-2-oxobutanoate hydroxymethyltransferase, EC 2.1.2.11
   3-methyl-2-oxobutanoate + Water + 5,10-Methylenetetrahydrofolate => 2-Dehydropantoate + 5,6,7,8-Tetrahydrofolate  (cytoplasm)
   Genes: 1227924.3.2082.peg

2. 2-dehydropantoate 2-reductase, EC 1.1.1.169
   2-Dehydropantoate + proton + Nicotinamide adenine dinucleotide phosphate - reduced => Nicotinamide adenine dinucleotide phosphate + (R)-Pantoate  (cytoplasm)
   Genes: 1227924.3.3813.peg or 1227924.3.4059.peg or 1227924.3.800.peg

3. pantothenate synthase, EC 6.3.2.1
   beta-alanine + ATP + (R)-Pantoate => AMP + proton + (R)-Pantothenate + Diphosphate  (cytoplasm)
   Genes: 1227924.3.2081.peg

4. Pantothenate Kinase, EC 2.7.1.33
   ATP + (R)-Pantothenate => D-4-Phosphopantothenate + ADP + proton  (cytoplasm)
   Genes: 1227924.3.2122_9.peg

5. Phosphopantothenate-Cysteine Ligase, EC 6.3.2.-, 6.3.2.5
   D-4-Phosphopantothenate + ATP + L-cysteine => N-((R)-4-Phosphopantothenoyl)-L-cysteine + AMP + proton + Diphosphate  (cytoplasm)
   Genes: C206_RS05360

6. Phosphopantothenoylcysteine Decarboxylase, EC 4.1.1.36
   N-((R)-4-Phosphopantothenoyl)-L-cysteine + proton => Carbon dioxide + Pantetheine 4-phosphate  (cytoplasm)
   Genes: 1227924.3.1036.peg

7. Phosphopantetheine Adenylyltransferase (Ec 2.7.7.3)
   ATP + proton + Pantetheine 4-phosphate => Dephospho-CoA + Diphosphate  (cytoplasm)
   Genes: 1227924.3.1530_15.peg

8. Dephospho Coenzyme A Kinase, EC 2.7.1.24
   ATP + Dephospho-CoA => ADP + Coenzyme A + proton  (cytoplasm)
   Genes: 1227924.3.1914_12.peg

9. ATP:Pantothenate 4-Phosphotransferase, EC 2.7.1.33
   ATP + pantetheine <=> ADP + proton + Pantetheine 4-phosphate  (cytoplasm)
   Genes: 1227924.3.2122_9.peg

10. (R)-4-Phosphopantothenate:L-Cysteine Ligase Ec:6.3.2.5
   D-4-Phosphopantothenate + CTP + L-cysteine => N-((R)-4-Phosphopantothenoyl)-L-cysteine + CMP + proton + Diphosphate  (cytoplasm)
   Genes: 1227924.3.1036.peg

11. acyl-carrier protein synthase, EC 2.7.8.7
   apoprotein + Coenzyme A => acyl carrier protein + proton + adenosine 3,5-bismonophosphate(4-)  (cytoplasm)
   Genes: C206_RS20930

12. [acyl-carrier-protein] phosphodiesterase, EC 3.1.4.14
   acyl carrier protein + Water => apoprotein + proton + Pantetheine 4-phosphate  (cytoplasm)
   Genes: C206_RS02450

Genes: C206_RS20930, C206_RS02450, 1227924.3.1914_12.peg, 1227924.3.3813.peg, 1227924.3.4059.peg, 1227924.3.800.peg, 1227924.3.2082.peg, 1227924.3.2081.peg, 1227924.3.2122_9.peg, 1227924.3.1036.peg, C206_RS05360, 1227924.3.1530_15.peg

Subsystem: CoA synthesis